One subsystem of A_putredinis (behzadk/ParaGEM), a genome-scale metabolic model of an organism or community that the file does not name: 85 reactions and 33 genes.
The model file names no subsystems; reactions are grouped by the subsystem or pathway that their identifiers have in BiGG, VMH, KEGG or MetaCyc, so a group may be only a fragment of its pathway.

1. Adenylate kinase, EC 2.7.4.3
   AMP + ATP ⇌ 2 ADP  (cytosol)
   Genes: EDS02848_1

2. Adentylate kinase (GTP), EC 2.7.4.4
   AMP + GTP ⇌ ADP + GDP  (cytosol)
   Genes: EDS02848_1 or EDS04509_1

3. Ap4A synthetase, EC 2.7.7
   2 ATP + H+ → P1,P4-Bis(5'-adenosyl) tetraphosphate + Diphosphate  (cytosol)
   Genes: EDS04788_1

4. Ap4A hydrolase, EC 3.6.1.41
   P1,P4-Bis(5'-adenosyl) tetraphosphate + H2O → 2 ADP + 2 H+  (cytosol)

5. ATP amine hydrolysis (spontaneous), EC 3.5.4.18
   ATP + H+ + H2O → ITP + Ammonium  (cytosol)
   Genes: none (spontaneous)

6. Adentylate kinase (ITP)
   AMP + ITP ⇌ ADP + IDP  (cytosol)
   Genes: EDS02848_1

7. Nucleoside-triphosphatase (ITP), EC 3.6.1.5
   H2O + ITP → H+ + IDP + Phosphate  (cytosol)
   Genes: EDS02711_1

8. Nucleoside triphosphate pyrophosphorylase (itp), EC 3.6.1.8
   H2O + ITP → H+ + IMP + Diphosphate  (cytosol)
   Genes: EDS02489_1 or EDS02616_1

9. 5'-nucleotidase (IMP), EC 3.1.3.5
   H2O + IMP → Inosine + Phosphate  (cytosol)
   Genes: EDS03479_1 or EDS04734_1

10. Insosine kinase, EC 2.7.1.73
   ATP + Inosine → ADP + H+ + IMP  (cytosol)
   Genes: EDS03872_1

11. Purine-nucleoside phosphorylase (Inosine), EC 2.4.2.15
   Inosine + Phosphate ⇌ Hypoxanthine + Alpha-D-Ribose 1-phosphate  (cytosol)
   Genes: EDS03268_1

12. Hypoxanthine phosphoribosyltransferase (Hypoxanthine), EC 2.4.2.8
   Hypoxanthine + 5-Phospho-alpha-D-ribose 1-diphosphate → IMP + Diphosphate  (cytosol)
   Genes: EDS04235_1

13. Purine-nucleoside phosphorylase (Deoxyinosine), EC 2.4.2.4
   Deoxyinosine + Phosphate ⇌ 2-Deoxy-D-ribose 1-phosphate + Hypoxanthine  (cytosol)
   Genes: EDS03268_1

14. Deoxyuridine phosphorylase, EC 2.4.2.4
   Deoxyuridine + Phosphate ⇌ 2-Deoxy-D-ribose 1-phosphate + Uracil  (cytosol)
   Genes: EDS03268_1

15. Purine-nucleoside phosphorylase (Deoxyadenosine), EC 2.4.2.1
   Deoxyadenosine + Phosphate ⇌ 2-Deoxy-D-ribose 1-phosphate + Adenine  (cytosol)
   Genes: EDS03268_1

16. Purine-nucleoside phosphorylase (Deoxyguanosine), EC 2.4.2.4
   Deoxyguanosine + Phosphate ⇌ 2-Deoxy-D-ribose 1-phosphate + Guanine  (cytosol)
   Genes: EDS03268_1

17. Thymidine phosphorylase, EC 2.4.2.4
   Phosphate + Thymidine ⇌ 2-Deoxy-D-ribose 1-phosphate + Thymine  (cytosol)

18. Guanine phosphoribosyltransferase, EC 2.4.2.8
   Guanine + 5-Phospho-alpha-D-ribose 1-diphosphate → GMP + Diphosphate  (cytosol)
   Genes: EDS04235_1

19. Guanylate kinase (GMP:ATP), EC 2.7.4.8
   ATP + GMP ⇌ ADP + GDP  (cytosol)
   Genes: EDS04509_1

20. 5'-nucleotidase (GMP), EC 3.1.3.5
   GMP + H2O → Guanosine + Phosphate  (cytosol)
   Genes: EDS03479_1 or EDS04734_1

21. Guanosine kinase, EC 2.7.1.73
   ATP + Guanosine → ADP + GMP + H+  (cytosol)
   Genes: EDS03872_1

22. Purine-nucleoside phosphorylase (Guanosine), EC 2.4.2.15
   Guanosine + Phosphate ⇌ Guanine + Alpha-D-Ribose 1-phosphate  (cytosol)
   Genes: EDS03268_1

23. Purine-nucleoside phosphorylase (Adenosine), EC 2.4.2.1
   Adenosine + Phosphate ⇌ Adenine + Alpha-D-Ribose 1-phosphate  (cytosol)
   Genes: EDS03268_1

24. Purine-nucleoside phosphorylase (Xanthosine), EC 2.4.2.1
   Phosphate + Xanthosine ⇌ Alpha-D-Ribose 1-phosphate + Xanthine  (cytosol)
   Genes: EDS03268_1

25. Pyrimidine-nucleoside phosphorylase (uracil), EC 2.4.2.3
   Phosphate + Uridine ⇌ Alpha-D-Ribose 1-phosphate + Uracil  (cytosol)
   Genes: EDS02438_1

26. Uracil phosphoribosyltransferase, EC 2.4.2.9
   5-Phospho-alpha-D-ribose 1-diphosphate + Uracil → Diphosphate + UMP  (cytosol)
   Genes: EDS02676_1

27. 5'-nucleotidase (UMP), EC 3.1.3.5
   H2O + UMP → Phosphate + Uridine  (cytosol)
   Genes: EDS03479_1 or EDS04734_1

28. Uridine kinase  ATPUridine, EC 2.7.1.48
   ATP + Uridine → ADP + H+ + UMP  (cytosol)
   Genes: EDS02401_1 or EDS04733_1

29. UMP kinase, EC 2.7.4.4
   ATP + UMP ⇌ ADP + UDP  (cytosol)
   Genes: EDS02694_1 or EDS03831_1

30. Uridine kinase (GTP:Uridine), EC 2.7.1.48
   GTP + Uridine → GDP + H+ + UMP  (cytosol)
   Genes: EDS02401_1 or EDS04733_1

31. Cytosine deaminase, EC 3.5.4.1
   Cytosine + H+ + H2O → Ammonium + Uracil  (cytosol)
   Genes: EDS04020_1

32. Cytidylate kinase (CMP), EC 2.7.4.25
   ATP + CMP ⇌ ADP + CDP  (cytosol)
   Genes: EDS02694_1

33. Ribonucleoside-diphosphate reductase (CDP), EC 1.17.4.1
   CDP + Reduced thioredoxin → DCDP + H2O + Oxidized thioredoxin  (cytosol)
   Genes: EDS02446_1 or EDS02804_1

34. Cytidylate kinase (dCMP), EC 2.7.4.25
   ATP + DCMP ⇌ ADP + DCDP  (cytosol)
   Genes: EDS02694_1

35. Diguanylate cyclase
   2 GTP → 2 Diphosphate + Cyclic diguanosine monophosphate  (cytosol)
   Genes: EDS02407_1 or EDS02588_1 or EDS04610_1

36. GTP diphosphohydrolase, EC 3.6.1.5
   GTP + 2 H2O → GMP + 2 H+ + 2 Phosphate  (cytosol)
   Genes: EDS04688_1

37. GTP amine hydrolysis (spontaneous)
   GTP + H+ + H2O → Ammonium + XTP  (cytosol)
   Genes: none (spontaneous)

38. Nucleoside triphosphate pyrophosphorylase (xtp), EC 3.6.1.66
   H2O + XTP → H+ + Diphosphate + Xanthosine 5'-phosphate  (cytosol)
   Genes: EDS02616_1

39. 5'-nucleotidase (XMP), EC 3.1.3.5
   H2O + Xanthosine 5'-phosphate → Phosphate + Xanthosine  (cytosol)
   Genes: EDS03479_1 or EDS04734_1

40. Linear diguanylate phosphodiesterase
   H2O + 5-Phosphoguanylyl(3->5)guanosine → 2 GMP + H+  (cytosol)

41. Nucleoside-diphosphate kinase (ATP:GDP), EC 2.7.4.6
   ATP + GDP ⇌ ADP + GTP  (cytosol)

42. Nucleoside-diphosphate kinase (ATP:UDP), EC 2.7.4.6
   ATP + UDP ⇌ ADP + UTP  (cytosol)

43. Nucleoside triphosphate pyrophosphorylase (utp), EC 3.6.1.8
   H2O + UTP → H+ + Diphosphate + UMP  (cytosol)
   Genes: EDS02489_1

44. Ribonucleoside triphosphate reductase  UTP, EC 1.17.4.2
   Reduced thioredoxin + UTP → DUTP + H2O + Oxidized thioredoxin  (cytosol)
   Genes: EDS02672_1 or EDS03244_1

45. DUTP diphosphatase, EC 3.6.1.23
   DUTP + H2O → DUMP + H+ + Diphosphate  (cytosol)
   Genes: EDS02489_1

46. 5'-nucleotidase (dUMP), EC 3.1.3.89
   DUMP + H2O → Deoxyuridine + Phosphate  (cytosol)
   Genes: EDS03479_1 or EDS04734_1

47. Deoxyuridine kinase (ATP:Deoxyuridine), EC 2.7.1.21
   ATP + Deoxyuridine → ADP + DUMP + H+  (cytosol)
   Genes: EDS02717_1

48. Thymidylate synthase, EC 2.1.1.45
   DUMP + 5,10-Methylenetetrahydrofolate → 7,8-Dihydrofolate + DTMP  (cytosol)
   Genes: EDS03853_1

49. DTMP kinase, EC 2.7.4.9
   ATP + DTMP ⇌ ADP + DTDP  (cytosol)
   Genes: EDS02218_1

50. Nucleoside-diphosphate kinase (ATP:dTDP), EC 2.7.4.6
   ATP + DTDP ⇌ ADP + DTTP  (cytosol)

51. Nucleoside triphosphate pyrophosphorylase (dttp), EC 3.6.1.19
   DTTP + H2O → DTMP + H+ + Diphosphate  (cytosol)
   Genes: EDS02489_1

52. 5'-nucleotidase (dTMP), EC 3.1.3.89
   DTMP + H2O → Phosphate + Thymidine  (cytosol)
   Genes: EDS03479_1 or EDS04734_1

53. Thymidine kinase (ATP:thymidine), EC 2.7.1.21
   ATP + Thymidine → ADP + DTMP + H+  (cytosol)
   Genes: EDS02717_1

54. Uridylate kinase (dUMP), EC 2.7.4.9
   ATP + DUMP ⇌ ADP + DUDP  (cytosol)
   Genes: EDS02694_1 or EDS03831_1

55. Nicotinate-nucleotide adenylyltransferase, EC 2.7.7.18
   ATP + H+ + Nicotinate D-ribonucleotide ⇌ Deamino-NAD+ + Diphosphate  (cytosol)
   Genes: EDS04508_1

56. 5'-nucleotidase (CMP), EC 3.1.3.91
   CMP + H2O → Cytidine + Phosphate  (cytosol)
   Genes: EDS03479_1 or EDS04734_1

57. Cytidine deaminase, EC 3.5.4.5
   Cytidine + H+ + H2O → Ammonium + Uridine  (cytosol)
   Genes: EDS04652_1

58. ATP:cytidine 5'-phosphotransferase, EC 2.7.1.48
   ATP + Cytidine → ADP + CMP + H+  (cytosol)
   Genes: EDS02401_1

59. Cytidine kinase (GTP), EC 2.7.1.48
   Cytidine + GTP → CMP + GDP + H+  (cytosol)
   Genes: EDS02401_1 or EDS04733_1

60. 5'-nucleotidase (AMP), EC 3.1.3.5
   AMP + H2O → Adenosine + Phosphate  (cytosol)
   Genes: EDS03479_1 or EDS04734_1

61. Adenosine kinase, EC 2.7.1.74
   Adenosine + ATP → ADP + AMP + H+  (cytosol)
   Genes: EDS02848_1 or EDS03872_1 or EDS04219_1

62. Nucleoside-triphosphatase (GTP), EC 3.6.5.6
   GTP + H2O → GDP + H+ + Phosphate  (cytosol)
   Genes: EDS02711_1

63. Nucleoside-triphosphatase (CTP), EC 3.6.1.5
   CTP + H2O → CDP + H+ + Phosphate  (cytosol)
   Genes: EDS02711_1

64. Nucleoside triphosphate pyrophosphorylase (gtp), EC 3.6.1.8
   GTP + H2O → GMP + H+ + Diphosphate  (cytosol)
   Genes: EDS02489_1

65. Nucleoside triphosphate pyrophosphorylase (ctp), EC 3.6.1.8
   CTP + H2O → CMP + H+ + Diphosphate  (cytosol)
   Genes: EDS02489_1

66. Nucleoside triphosphate pyrophosphorylase (atp), EC 3.6.1.8
   ATP + H2O → AMP + H+ + Diphosphate  (cytosol)
   Genes: EDS02489_1

67. Ribonucleoside-diphosphate reductase (ADP), EC 1.17.4.1
   ADP + Reduced thioredoxin → DADP + H2O + Oxidized thioredoxin  (cytosol)
   Genes: EDS02446_1 or EDS02804_1

68. Deoxyadenylate kinase, EC 2.7.4.3
   ATP + DAMP ⇌ ADP + DADP  (cytosol)
   Genes: EDS02848_1 or EDS04702_1

69. Ribonucleoside-diphosphate reductase (GDP), EC 1.17.4.1
   GDP + Reduced thioredoxin → DGDP + H2O + Oxidized thioredoxin  (cytosol)
   Genes: EDS02446_1 or EDS02804_1

70. Deoxyguanylate kinase (dGMP:ATP), EC 2.7.4.8
   ATP + DGMP ⇌ ADP + DGDP  (cytosol)
   Genes: EDS04509_1

71. Ribonucleoside-diphosphate reductase (UDP), EC 1.17.4.1
   Reduced thioredoxin + UDP → DUDP + H2O + Oxidized thioredoxin  (cytosol)
   Genes: EDS02446_1 or EDS02804_1

72. Ribonucleoside triphosphate reductase  ATP, EC 1.17.4.2
   ATP + Reduced thioredoxin → DATP + H2O + Oxidized thioredoxin  (cytosol)
   Genes: EDS02672_1 or EDS03244_1

73. DATP amine hydrolysis (spontaneous)
   DATP + H+ + H2O → DITP + Ammonium  (cytosol)
   Genes: none (spontaneous)

74. Nucleoside triphosphate pyrophosphorylase (ditp), EC 3.6.1.66
   DITP + H2O → DIMP + H+ + Diphosphate  (cytosol)
   Genes: EDS02489_1 or EDS02616_1

75. 5'-nucleotidase (dIMP)
   DIMP + H2O → Deoxyinosine + Phosphate  (cytosol)
   Genes: EDS03479_1

76. Nucleoside triphosphate pyrophosphorylase (datp), EC 3.6.1.19
   DATP + H2O → DAMP + H+ + Diphosphate  (cytosol)
   Genes: EDS02489_1

77. 5'-nucleotidase (dAMP), EC 3.1.3.89
   DAMP + H2O → Deoxyadenosine + Phosphate  (cytosol)
   Genes: EDS03479_1 or EDS04734_1

78. Ribonucleoside triphosphate reductase  GTP, EC 1.17.4.2
   GTP + Reduced thioredoxin → DGTP + H2O + Oxidized thioredoxin  (cytosol)
   Genes: EDS02672_1 or EDS03244_1

79. Nucleoside triphosphate pyrophosphorylase (dgtp), EC 3.6.1.19
   DGTP + H2O → DGMP + H+ + Diphosphate  (cytosol)
   Genes: EDS02489_1

80. 5'-nucleotidase (dGMP), EC 3.1.3.89
   DGMP + H2O → Deoxyguanosine + Phosphate  (cytosol)
   Genes: EDS03479_1 or EDS04734_1

81. Ribonucleoside triphosphate reductase  CTP, EC 1.17.4.2
   CTP + Reduced thioredoxin → DCTP + H2O + Oxidized thioredoxin  (cytosol)
   Genes: EDS02672_1 or EDS03244_1

82. Nucleoside triphosphate pyrophosphorylase (dctp), EC 3.6.1.65
   DCTP + H2O → DCMP + H+ + Diphosphate  (cytosol)
   Genes: EDS02489_1

83. 5'-nucleotidase (dCMP), EC 3.1.3.89
   DCMP + H2O → Deoxycytidine + Phosphate  (cytosol)
   Genes: EDS03479_1 or EDS04734_1

84. Deoxycytidine deaminase, EC 3.5.4.5
   Deoxycytidine + H+ + H2O → Deoxyuridine + Ammonium  (cytosol)
   Genes: EDS04652_1

85. Ribonucleoside-triphosphate reductase (CTP) (flavodoxin)
   CTP + Flavodoxin (reduced) - obsolete → DCTP + H2O + Flavodoxin (oxidized) - obsolete  (cytosol)

Subsystem: Nucleotide Salvage Pathway